Transport, extracellular in Bacillus flexus KLBMP 4941
Subsystem of EMBL GEMs Bacillus flexus KLBMP 4941, a genome-scale metabolic model of Bacillus flexus KLBMP 4941. It holds 49 reactions and 49 genes.
The model file names no subsystems; reactions are grouped by the subsystem or pathway that their identifiers have in BiGG, VMH, KEGG or MetaCyc, so a group may be only a fragment of its pathway.

1. Acetaldehyde reversible transport
   Acetaldehyde [extracellular space] <=> Acetaldehyde [cytosol]
   Genes: none (spontaneous)

2. 2 oxoglutarate reversible transport via symport
   2-Oxoglutarate [extracellular space] + H+ [extracellular space] <=> 2-Oxoglutarate [cytosol] + H+ [cytosol]
   Genes: WP_061785306.1

3. L alanine reversible transport via proton symport
   L-Alanine [extracellular space] + H+ [extracellular space] <=> L-Alanine [cytosol] + H+ [cytosol]
   Genes: WP_078990407.1 or WP_078990426.1 or WP_078990498.1

4. Alanine-Sodium symporter
   L-Alanine [extracellular space] + Sodium [extracellular space] => L-Alanine [cytosol] + Sodium [cytosol]
   Genes: WP_078990498.1

5. Aspartate transport via proton symport (2 H)
   L-Aspartate [extracellular space] + 2 H+ [extracellular space] => L-Aspartate [cytosol] + 2 H+ [cytosol]
   Genes: WP_025910346.1

6. Benzoate transport (diffusion)
   Benzoate [extracellular space] <=> Benzoate [cytosol]
   Genes: none (spontaneous)

7. Lysine/Cadaverine antiporter
   1,5-Diaminopentane [cytosol] + H+ [extracellular space] + L-Lysine [extracellular space] => H+ [cytosol] + L-Lysine [cytosol] + 1,5-Diaminopentane [extracellular space]

8. LYStiDF
   L-Lysine [extracellular space] <=> L-Lysine [cytosol]

9. Choline transport via proton symport
   Choline [extracellular space] + H+ [extracellular space] <=> Choline [cytosol] + H+ [cytosol]

10. CO2 transporter via diffusion
   CO2 [extracellular space] <=> CO2 [cytosol]
   Genes: none (spontaneous)

11. Deoxyadenosine transport in via proton symport
   Deoxyadenosine [extracellular space] + H+ [extracellular space] => Deoxyadenosine [cytosol] + H+ [cytosol]
   Genes: WP_078990219.1

12. Deoxycytidine transport in via proton symport
   Deoxycytidine [extracellular space] + H+ [extracellular space] => Deoxycytidine [cytosol] + H+ [cytosol]
   Genes: WP_078989631.1 or WP_078989948.1 or WP_078990219.1

13. D lactate transport via proton symport
   H+ [extracellular space] + D-Lactate [extracellular space] <=> H+ [cytosol] + D-Lactate [cytosol]
   Genes: LZP85_RS03045 [WP_078990151_1] or WP_078990482.1

14. Deoxyribose transport via ABC system
   ATP [cytosol] + H2O [cytosol] + Deoxyribose [extracellular space] => ADP [cytosol] + H+ [cytosol] + Phosphate [cytosol] + Deoxyribose [cytosol]
   Genes: WP_025910386.1 and rbsD [WP_061785693_1] and rbsC [WP_078990133_1] and WP_078990134.1

15. Deoxyuridine transport in via proton symport
   Deoxyuridine [extracellular space] + H+ [extracellular space] => Deoxyuridine [cytosol] + H+ [cytosol]
   Genes: WP_078990219.1

16. Ethanolamine transport via diffusion  extracellular
   Ethanolamine [extracellular space] <=> Ethanolamine [cytosol]
   Genes: WP_078989675.1

17. Fumarate transport via proton symport (2 H)
   Fumarate [extracellular space] + 2 H+ [extracellular space] => Fumarate [cytosol] + 2 H+ [cytosol]
   Genes: WP_025910346.1

18. Glycolate transport via proton symport, reversible
   Glycolate [extracellular space] + H+ [extracellular space] <=> Glycolate [cytosol] + H+ [cytosol]
   Genes: WP_078990482.1

19. Glycerol transport via channel
   Glycerol [cytosol] <=> Glycerol [extracellular space]
   Genes: LZP85_RS01585 [WP_025907830_1]

20. Glycine reversible transport via proton symport
   Glycine [extracellular space] + H+ [extracellular space] <=> Glycine [cytosol] + H+ [cytosol]
   Genes: WP_078990331.1 or WP_078990498.1

21. Glutathione transport
   Reduced glutathione [extracellular space] => Reduced glutathione [cytosol]

22. Guanine reversible transport via proton symport
   Guanine [extracellular space] + H+ [extracellular space] => Guanine [cytosol] + H+ [cytosol]
   Genes: LZP85_RS04715 [WP_025910198_1] or WP_061786449.1

23. H2O transport via diffusion
   H2O [extracellular space] <=> H2O [cytosol]
   Genes: none (spontaneous)

24. H2St
   Hydrogen sulfide [extracellular space] <=> Hydrogen sulfide [cytosol]
   Genes: none (spontaneous)

25. Hypoxanthine reversible transport via proton symport
   H+ [extracellular space] + Hypoxanthine [extracellular space] => H+ [cytosol] + Hypoxanthine [cytosol]
   Genes: LZP85_RS04715 [WP_025910198_1] or WP_061786449.1

26. L-idonate transport via proton symport, reversible, EC 3.6.3
   H+ [extracellular space] + L-Idonate [extracellular space] <=> H+ [cytosol] + L-Idonate [cytosol]
   Genes: WP_078990359.1

27. Potassium reversible transport  via proton symport
   H+ [extracellular space] + Potassium [extracellular space] => H+ [cytosol] + Potassium [cytosol]
   Genes: LZP85_RS05335 [WP_025909139_1] or (LZP85_RS05335 [WP_025909139_1] and WP_076513065.1) or (LZP85_RS12155 [WP_025910811_1] and WP_078989493.1)

28. Lactose transport via proton symport
   H+ [extracellular space] + Lactose [extracellular space] <=> H+ [cytosol] + Lactose [cytosol]
   Genes: WP_078989526.1

29. L lactate reversible transport via proton symport
   H+ [extracellular space] + L-Lactate [extracellular space] <=> H+ [cytosol] + L-Lactate [cytosol]
   Genes: WP_078989291.1 or WP_078990482.1

30. Malate transport via proton symport (2 H)
   2 H+ [extracellular space] + L-Malate [extracellular space] => 2 H+ [cytosol] + L-Malate [cytosol]
   Genes: WP_025910346.1

31. Sodium proton antiporter  HNA is 11
   Sodium [cytosol] + H+ [extracellular space] => H+ [cytosol] + Sodium [extracellular space]
   Genes: WP_025908080.1 or LZP85_RS17475 [WP_025908081_1] or LZP85_RS17460 [WP_025908084_1] or LZP85_RS17455 [WP_025908085_1] or WP_025908128.1 or nhaC [WP_025908409_1] or WP_025909426.1 or LZP85_RS17465 [WP_035320080_1] or WP_061785388.1 or WP_078989148.1 or WP_078989215.1 or WP_078989881.1

32. Sodium proton antiporter (H:NA is 1.5)
   2 Sodium [cytosol] + 3 H+ [extracellular space] => 3 H+ [cytosol] + 2 Sodium [extracellular space]
   Genes: WP_025908065.1

33. Ammonia reversible transport
   Ammonium [extracellular space] <=> Ammonium [cytosol]
   Genes: LZP85_RS02155 [WP_061786621_1] (can also be spontaneous)

34. NMN permease
   NMN [extracellular space] => NMN [cytosol]

35. NO transport (diffusion)
   Nitric oxide [extracellular space] <=> Nitric oxide [cytosol]

36. O2 transport  diffusion
   O2 [extracellular space] <=> O2 [cytosol]
   Genes: none (spontaneous)

37. Phosphate reversible transport via symport
   H+ [extracellular space] + Phosphate [extracellular space] <=> H+ [cytosol] + Phosphate [cytosol]
   Genes: LZP85_RS16320 [WP_025907857_1]

38. Pantothenate reversible transport via proton symport
   H+ [extracellular space] + (R)-Pantothenate [extracellular space] <=> H+ [cytosol] + (R)-Pantothenate [cytosol]
   Genes: LZP85_RS03260 [WP_025910374_1]

39. Pantothenate sodium symporter
   Sodium [extracellular space] + (R)-Pantothenate [extracellular space] <=> Sodium [cytosol] + (R)-Pantothenate [cytosol]
   Genes: WP_078989613.1

40. L proline reversible transport via proton symport
   H+ [extracellular space] + L-Proline [extracellular space] <=> H+ [cytosol] + L-Proline [cytosol]
   Genes: WP_078989102.1 or WP_078989965.1

41. Na+/Proline-L symporter
   Sodium [extracellular space] + L-Proline [extracellular space] => Sodium [cytosol] + L-Proline [cytosol]
   Genes: WP_078989402.1

42. Putrescine/ornithine antiporter
   Ornithine [cytosol] + Putrescine [extracellular space] <=> Putrescine [cytosol] + Ornithine [extracellular space]
   Genes: WP_078989419.1

43. L-serine via sodium symport
   Sodium [extracellular space] + L-Serine [extracellular space] => Sodium [cytosol] + L-Serine [cytosol]
   Genes: WP_061786588.1

44. Spermidine transport out via proton antiport
   Spermidine [cytosol] + H+ [extracellular space] => H+ [cytosol] + Spermidine [extracellular space]
   Genes: WP_078989657.1

45. Succinate transport via proton symport (2 H)
   2 H+ [extracellular space] + Succinate [extracellular space] => 2 H+ [cytosol] + Succinate [cytosol]
   Genes: WP_025910346.1

46. Succinate transport via proton symport
   H+ [extracellular space] + Succinate [extracellular space] <=> H+ [cytosol] + Succinate [cytosol]
   Genes: WP_025910346.1

47. Thiamine transport in via proton symport
   H+ [extracellular space] + Thiamin [extracellular space] => H+ [cytosol] + Thiamin [cytosol]

48. L-threonine  via sodium symport
   Sodium [extracellular space] + L-Threonine [extracellular space] => Sodium [cytosol] + L-Threonine [cytosol]
   Genes: WP_061786588.1

49. Uridine transport in via proton symport
   H+ [extracellular space] + Uridine [extracellular space] => H+ [cytosol] + Uridine [cytosol]
   Genes: WP_078989631.1 or WP_078989948.1 or WP_078990219.1